Path2Models BMID000000142673: Zeatin biosynthesis
Organism: Listeria monocytogenes Finland 1998
1 reaction and 1 gene.
The model assigns no subsystems; reactions are grouped by the KEGG pathway of their KEGG reaction, so a group may be only a fragment of its pathway. Arrows are two-way because the pipeline did not curate directions.

- Dimethylallyl diphosphate + polynucleotide ⇌ diphosphate(3-) + tRNA containing 6-isopentenyladenosine in the intracellular. delta2-isopentenyl-diphosphate:tRNA isopentenyltransferase (EC 2.5.1.75, 2.5.1.8), encoded by LMLG_2670.